Xylene degradation in Aeromonas hydrophila subsp. hydrophila (strain ATCC 7966 / NCIB 9240)
Subsystem of Path2Models BMID000000141012, a genome-scale metabolic model of Aeromonas hydrophila subsp. hydrophila (strain ATCC 7966 / NCIB 9240). It holds 1 reaction and 1 gene.
The model assigns no subsystems; reactions are grouped by the KEGG pathway of their KEGG reaction, so a group may be only a fragment of its pathway. Arrows are two-way because the pipeline did not curate directions.

- H(+) + NADH(2-) + acetyl-CoA(4-) ⇌ CoA + acetaldehyde + NAD(+) in the intracellular. acetaldehyde:NAD+ oxidoreductase (CoA-acetylating) (EC 1.2.1.10), encoded by adhE [AHA_2616]. KEGG R00228.